One subsystem of NP_bin_63_pep (JianfengLiu1/Biohydrogen_GEMs_iMeta), a genome-scale metabolic model of an organism or community that the file does not name: 4 reactions and 1 gene.
The model file names no subsystems; reactions are grouped by the subsystem or pathway that their identifiers have in BiGG, VMH, KEGG or MetaCyc, so a group may be only a fragment of its pathway.

1. CTP synthase  NH3, EC 6.3.4.2
   ATP + Ammonium + UTP => ADP + CTP + 2 H+ + Phosphate  (cytosol)
   Genes: NP_bin_63_GM000852

2. 5-Methylcytosine aminohydrolase, EC 3.5.4.1
   5-Methylcytosine + H2O + H+ => Ammonium + Thymine  (cytosol)

3. Dihydoorotic acid dehydrogenase NAD
   (S)-Dihydroorotate + NAD+ => H+ + NADH + Orotate  (cytosol)

4. NAD kinase dTTP
   DTTP + NAD+ <=> DTDP + H+ + NADP+  (cytosol)

Subsystem: Nucleotide Metabolism